Riboflavin Metabolism in an organism or community that the file does not name
Subsystem of iMT1026 (desmondlun/MOST), a genome-scale metabolic model of an organism or community that the file does not name. It holds 14 reactions.

reaction | equation | compartment | EC | gene rule | PMID
ACP1e: acid phosphatase, extracellular (secreted) | H2O + FMN → Phosphate + Riboflavin | extracellular space | 3.1.3.102, 3.1.3.2 | - | -
RBFKm: riboflavin kinase, mitochondrial | ATP + Riboflavin → H+ + ADP + FMN | mitochondria | 2.7.1.26 | - | -
DHPPDA2: diaminohydroxyphosphoribosylaminopryrimidine deaminase (25drapp) | H2O + H+ + 2,5-Diamino-6-(5'-phosphoribosylamino)-4-pyrimidineone → Ammonium + 5-Amino-6-(5'-phosphoribosylamino)uracil | cytosol | 3.5.4.26 | - | -
FADDP: FAD diphosphatase | H2O + FAD → 2 H+ + AMP + FMN | cytosol | 3.6.1.18, 3.6.1.9 | - | -
FMNAT: FMN adenylyltransferase | H+ + ATP + FMN → Diphosphate + FAD | cytosol | 2.7.7.2 | - | -
DB4PS: 3,4-Dihydroxy-2-butanone-4-phosphate synthase | D-Ribulose 5-phosphate → H+ + Formate + 3,4-dihydroxy-2-butanone 4-phosphate | cytosol | 4.1.99.12 | - | -
RBFSa: riboflavin synthase | 4-(1-D-Ribitylamino)-5-aminouracil + 3,4-dihydroxy-2-butanone 4-phosphate → 2 H2O + Phosphate + 6,7-Dimethyl-8-(1-D-ribityl)lumazine | cytosol | 2.5.1.78, 2.5.1.9 | - | -
RBFSb: riboflavin synthase | 2 6,7-Dimethyl-8-(1-D-ribityl)lumazine → 4-(1-D-Ribitylamino)-5-aminouracil + Riboflavin | cytosol | 2.5.1.9 | - | -
RBFK: riboflavin kinase | Riboflavin + ATP → H+ + ADP + FMN | cytosol | 2.7.1.26 | - | -
GTPCII: GTP cyclohydrolase II | 3 H2O + GTP → Diphosphate + 2 H+ + Formate + 2,5-Diamino-6-hydroxy-4-(5'-phosphoribosylamino)-pyrimidine | cytosol | - | - | -
DROPPRy: 2,5-diamino-6-ribosylamino-4(3H)-pyrimidinone 5'-phosphate reductase (nadph) | H+ + NADPH + 2,5-Diamino-6-hydroxy-4-(5'-phosphoribosylamino)-pyrimidine → NADP + 2,5-diamino-6-ribitylamino-4(3H)-pyrimidinone 5'-phosphate | cytosol | - | - | -
DRTPPD: 2,5-diamino-6-ribitylamino-4(3H)-pyrimidinone 5'-phosphate deaminase | H2O + H+ + 2,5-diamino-6-ribitylamino-4(3H)-pyrimidinone 5'-phosphate → Ammonium + 5-Amino-6-(5'-phosphoribitylamino)uracil | cytosol | - | - | -
APRAUR: 5-amino-6-(5-phosphoribosylamino)uracil reductase | NADP + 5-Amino-6-(5'-phosphoribitylamino)uracil → H+ + NADPH + 5-Amino-6-(5'-phosphoribosylamino)uracil | cytosol | 1.1.1.193 | - | -
PMDPHT: pyrimidine phosphatase | H2O + 5-Amino-6-(5'-phosphoribitylamino)uracil → Phosphate + 4-(1-D-Ribitylamino)-5-aminouracil | cytosol | 3.1.3.-, 3.1.3.104 | - | -